Pyruvate metabolism in Klebsiella pneumoniae subsp pneumoniae ST258 K28BO
Subsystem of AGORA2 Klebsiella pneumoniae subsp pneumoniae ST258 K28BO, a genome-scale metabolic model of Klebsiella pneumoniae subsp pneumoniae ST258 K28BO, version 2.01. It holds 37 reactions and 82 genes.
Reactions are grouped by the subsystem they have in other AGORA2 strains.

reaction | equation | compartment | EC | gene rule | PMID
S-(2-Hydroxyacyl)glutathione hydrolase | H2O + S-(2-Hydroxyacyl)glutathione <=> 2-Hydroxy carboxylate + Reduced glutathione | cytoplasm | - | WP_002916589.1 | -
Lactoylglutathione Lyase | Reduced glutathione + methylglyoxal => (R)-S-lactoylglutathionate(1-) | cytoplasm | 4.4.1.5 | WP_002907764.1 or BN427_RS15805 | -
Hydroxyacylglutathione Hydrolase | H2O + (R)-S-lactoylglutathionate(1-) => Reduced glutathione + H+ + D-lactate | cytoplasm | 3.1.2.6 | WP_004152035.1 or BN427_RS06370 or WP_002916589.1 | -
D-Lactate dehydrogenase irreversible | 2 Ferricytochrome c + D-lactate => 2 Ferrocytochrome C + 2 H+ + Pyruvate | cytoplasm | 1.1.2.4, 1.1.2.5 | WP_002912827.1 or BN427_RS12660 or BN427_RS05450 | -
2-aceto-2-hydroxybutanoate synthase | 2-Oxobutanoate + H+ + Pyruvate => (S)-2-Aceto-2-hydroxybutanoate + CO2 | cytoplasm | 2.2.1.6 | WP_002915043.1 or WP_004151180.1 | -
acetylenedicarboxylate carboxy-lyase (pyruvate-forming) | Acetylenedicarboxylate + H2O + H+ <=> CO2 + Pyruvate | cytoplasm | - | WP_002915869.1 | -
4-hydroxy-2-oxohexanoate pyruvate-lyase (propanal-forming) | Propanal + Pyruvate <=> 4-Hydroxy-2-oxohexanoate | cytoplasm | - | WP_004151836.1 or BN427_RS18745 | -
D-Lactate Dehydrogenase | D-lactate + NAD+ <=> H+ + NADH + Pyruvate | cytoplasm | 1.1.1.28 | WP_002912827.1 or BN427_RS12660 or BN427_RS05450 or BN427_RS05450 or WP_002912827.1 or BN427_RS12660 | -
pyruvate formate lyase | CoA + Pyruvate => Acetyl-CoA + Formate | cytoplasm | 2.3.1.54 | BN427_RS14315 or BN427_RS10925 or BN427_RS05845 or BN427_RS28565 or BN427_RS14320 | -
acetaldehyde dehydrogenase (acetylating) | Acetaldehyde + CoA + NAD+ <=> Acetyl-CoA + H+ + NADH | cytoplasm | 1.2.1.10 | BN427_RS11465 or WP_002908597.1 or BN427_RS10225 | -
Acetyl-CoA:carbon-dioxide ligase (ADP-forming) | Acetyl-CoA + Carboxybiotin-carboxyl-carrier protein => Holocarboxylase (biotin covalent bound to Lys residue of apoC) + Malonyl-CoA | cytoplasm | 6.4.1.2 | BN427_RS11840 and BN427_RS01675 | -
Pyruvate-flavodoxin oxidoreductase (EC 1.2.7.-) | Acetyl-CoA + CO2 + Reduced ferredoxin <=> CoA + Oxidized ferredoxin + H+ + Pyruvate | cytoplasm | 1.2.7.1 | BN427_RS05460 | -
pyruvate oxidase | H2O + Pyruvate + Ubiquinone-8 => Acetate + CO2 + Ubiquinol-8 | cytoplasm | 1.2.2.2 | BN427_RS16545 | -
acetate kinase | Acetate + ATP <=> Acetyl phosphate + ADP | cytoplasm | 2.7.2.1 | WP_002913195.1 or BN427_RS11940 or BN427_RS02850 or BN427_RS02850 or WP_002915859.1 | -
acylphosphatase (2) | Acetyl phosphate + H2O => Acetate + H+ + phosphate | cytoplasm | 3.6.1.7 | BN427_RS14015 | -
phosphotransacetylase | Acetyl-CoA + phosphate <=> Acetyl phosphate + CoA | cytoplasm | 2.3.1.8 | WP_002913196.1 or BN427_RS11935 or WP_002913722.1 | -
pyruvate decarboxylase | H+ + Pyruvate => Acetaldehyde + CO2 | cytoplasm | 4.1.1.1 | BN427_RS11675 or BN427_RS11675 | -
pyruvate oxidase | H+ + O2 + phosphate + Pyruvate => Acetyl phosphate + CO2 + Hydrogen peroxide | cytoplasm | 1.2.3.3 | WP_002896406.1 | -
Formate-hydrogen lyase | Formate + H+ => CO2 + Hydrogen | cytoplasm | 1.2.1.2, 1.12.1.2 | - | -
D-lactate dehydrogenase | D-lactate + Ubiquinone-8 => Pyruvate + Ubiquinol-8 | cytoplasm | 1.1.2.4 | BN427_RS12660 or WP_002912827.1 or BN427_RS05450 | -
L-Citramalyl-CoA hydro-lyase | (3S)-citramalyl-CoA(5-) <=> H2O + itaconyl-CoA(5-) | cytoplasm | - | BN427_RS03255 | -
aldehyde dehydrogenase (aminoacetaldehyde, nad[c]) | Aminoacetaldehyde + H2O + NAD+ <=> Glycine + 2 H+ + NADH | cytoplasm | 1.2.1.3 | WP_002901243.1 or WP_002915818.1 or WP_004151779.1 or WP_004151810.1 or WP_004151035.1 or BN427_RS19220 or BN427_RS20250 or BN427_RS19415 or WP_004152003.1 or WP_004151568.1 | -
acetoin dehydrogenase | (R)-Acetoin + NAD+ => Diacetyl + H+ + NADH | cytoplasm | 1.1.1.5 | BN427_RS03690 | -
(R)-Acetoin racemase | (R)-Acetoin <=> (S)-Acetoin | cytoplasm | - | WP_002920259.1 or BN427_RS01445 or BN427_RS23605 or BN427_RS25280 | -
2-Oxogluterate synthase | CO2 + NADH + Succinyl-CoA => 2-Oxoglutarate + CoA + NAD+ | cytoplasm | 1.2.4.2, 1.8.1.4, 2.3.1.61 | BN427_RS05190 or BN427_RS05185 | -
alcohol dehydrogenase (glycerol) | D-Glyceraldehyde + H+ + NADH <=> Glycerol + NAD+ | cytoplasm | 1.1.1.1 | BN427_RS27165 or BN427_RS18325 or WP_002901714.1 or WP_002886990.1 or BN427_RS04880 or BN427_RS10225 or WP_002901258.1 or WP_004151164.1 or BN427_RS00145 or WP_032459268.1 or BN427_RS10405 or WP_002904422.1 | -
alcohol dehydrogenase Propanal | H+ + NADH + Propanal <=> NAD+ + 1-Propanol | cytoplasm | - | WP_004150927.1 or BN427_RS14600 | -
Dihydroxyacetone phosphotransferase | glycerone + Phosphoenolpyruvate => Dihydroxyacetone phosphate + Pyruvate | cytoplasm | 2.7.1.121 | BN427_RS14560 or BN427_RS14560 or BN427_RS14560 or BN427_RS14565 or BN427_RS14560 or BN427_RS14570 | -
Methylglyoxal Synthase | Dihydroxyacetone phosphate => methylglyoxal + phosphate | cytoplasm | 4.2.3.3 | WP_002898432.1 or BN427_RS14045 | -
2-Hydroxyethylenedicarboxylate hydro-lyase | enol-Oxaloacetate <=> Acetylenedicarboxylate + H2O | cytoplasm | - | WP_002915869.1 | -
Lactaldehyde Dehydrogenase | H2O + (S)-lactaldehyde + NAD+ => 2 H+ + L-lactate + NADH | cytoplasm | 1.2.1.22 | BN427_RS07150 or BN427_RS18970 | -
S lactate acetaldehyde lyase formate forming | L-lactate => Acetaldehyde + Formate | cytoplasm | - | BN427_RS25270 or BN427_RS09795 | -
L-Lactate dehydrogenase, irreversible | 2 Ferricytochrome c + L-lactate => 2 Ferrocytochrome C + 2 H+ + Pyruvate | cytoplasm | - | BN427_RS01930 or BN427_RS18305 or WP_002904491.1 | -
L-Lactate dehydrogenase (ubiquinone) | L-lactate + Ubiquinone-8 => Pyruvate + Ubiquinol-8 | cytoplasm | 1.1.2.3 | WP_002904491.1 or BN427_RS18305 or BN427_RS01930 | -
L-Lactate dehydrogenase (menaquinone) | L-lactate + Menaquinone 8 => Menaquinol 8 + Pyruvate | cytoplasm | 1.1.2.3 | BN427_RS01930 or BN427_RS18305 or WP_002904491.1 | -
Lactaldehyde reductase (glycolaldehyde) | glycolaldehyde + H+ + NADH <=> 1,2-Ethanediol + NAD+ | cytoplasm | - | BN427_RS19630 or WP_002882871.1 or WP_004151075.1 | -
Malic Enzyme (NADP) | L-malate + NADP+ => CO2 + NADPH + Pyruvate | cytoplasm | 1.1.1.40 | BN427_RS11425 | -